Butanoate metabolism in an organism or community that the file does not name
Subsystem of NT5068 (franciscozorrilla/melanie_screen_GEMs), a genome-scale metabolic model of an organism or community that the file does not name. It holds 6 reactions and 4 genes.
The model file names no subsystems; reactions are grouped by the subsystem or pathway that their identifiers have in BiGG, VMH, KEGG or MetaCyc, so a group may be only a fragment of its pathway.

reaction | equation | compartment | EC | gene rule | PMID
4-hydroxybutanoyl-CoA dehydratase | 4-Hydroxybutanoyl-CoA -> H2O + Vinylacetyl-CoA | cytosol | - | NZ_CP019962_1_895 | -
Acetoin dehydrogenase | Nicotinamide adenine dinucleotide + R Acetoin -> H+ + Nicotinamide adenine dinucleotide - reduced + Diacetyl | cytosol | 1.1.1.303 | NZ_CP019962_1_196 | -
Acetoin dehydrogenase | Nicotinamide adenine dinucleotide phosphate + R Acetoin -> H+ + Nicotinamide adenine dinucleotide phosphate - reduced + Diacetyl | cytosol | - | NZ_CP019962_1_196 | -
Butyrate kinase | ATP + Butyrate (n-C4:0) -> ADP + Butanoyl phosphate | cytosol | 2.7.2.7 | - | -
Phosphate butyryltransferase | Butanoyl-CoA + Phosphate <-> Coenzyme A + Butanoyl phosphate | cytosol | 2.3.1.19 | NZ_CP019962_1_1364 or NZ_CP019962_1_2367 | -
HCO3 equilibration reaction | CO2 + H2O <-> H+ + Bicarbonate | cytosol | 4.2.1.1 | none (spontaneous) | -